A KEGG organism pathway
Organism: Corynebacterium ulcerans 05146 (Prokaryotes > Bacteria > Actinomycetota > Corynebacterium)
Projected from a reference pathway through KEGG orthologs, so not all of it need apply to this organism.
Only part of this genome's gene assignments is listed here.

[Reaction sequence 1]
1) L-Serine <=> O-Acetyl-L-serine. L-Serine + Acetyl-CoA <=> O-Acetyl-L-serine + CoA (R00586, EC 2.3.1.30). Catalysed by serine O-acetyltransferase: cysE (Cul05146_1876).
2) O-Acetyl-L-serine + Hydrogen sulfide => L-Cysteine. O-Acetyl-L-serine + Hydrogen sulfide <=> L-Cysteine + Acetate (R00897, EC 2.5.1.47). Catalysed by cysteine synthase: Cul05146_1875.

[Reaction sequence 2 (genes listed for only part of it)]
1) L-Aspartate => 4-Phospho-L-aspartate. ATP + L-Aspartate <=> ADP + 4-Phospho-L-aspartate (R00480, EC 2.7.2.4). Catalysed by aspartate kinase: lysC (Cul05146_0243).
2) 4-Phospho-L-aspartate => L-Aspartate 4-semialdehyde. L-Aspartate 4-semialdehyde + Orthophosphate + NADP+ <=> 4-Phospho-L-aspartate + NADPH + H+ (R02291, EC 1.2.1.11). Catalysed by aspartate-semialdehyde dehydrogenase: asd (Cul05146_0245).
3) L-Aspartate 4-semialdehyde <=> L-Homoserine. L-Homoserine + NAD+ <=> L-Aspartate 4-semialdehyde + NADH + H+ (R01773, EC 1.1.1.3). Catalysed by homoserine dehydrogenase: hom (Cul05146_0947). Alternatively: L-Homoserine + NADP+ <=> L-Aspartate 4-semialdehyde + NADPH + H+ (R01775, EC 1.1.1.3). Catalysed by homoserine dehydrogenase: hom.
4) L-Homoserine <=> O-Succinyl-L-homoserine. Succinyl-CoA + L-Homoserine <=> CoA + O-Succinyl-L-homoserine (R01777, EC 2.3.1.46). Catalysed by homoserine O-acetyltransferase/O-succinyltransferase: metX (Cul05146_0534).
5) O-Succinyl-L-homoserine => L-Cystathionine. Reaction R03260.
6) From the product of step 3: L-Homoserine => O-Phospho-L-homoserine. ATP + L-Homoserine <=> ADP + O-Phospho-L-homoserine (R01771, EC 2.7.1.39). Catalysed by homoserine kinase: thrB (Cul05146_0948).
7) O-Phospho-L-homoserine => L-Cystathionine. Reaction R13363.
8) L-Cystathionine => L-Homocysteine. Reaction R01286.
9) L-Homocysteine => L-Methionine. 5-Methyltetrahydrofolate + L-Homocysteine <=> Tetrahydrofolate + L-Methionine (R00946, EC 2.1.1.13). Catalysed by 5-methyltetrahydrofolate--homocysteine methyltransferase: metH (Cul05146_1187).

[Reaction sequence 3 (genes listed for only part of it)]
1) L-Methionine => S-Adenosyl-L-methionine. Orthophosphate + Diphosphate + S-Adenosyl-L-methionine <=> ATP + L-Methionine + H2O (R00177, EC 2.5.1.6). Catalysed by S-adenosylmethionine synthetase: metK (Cul05146_1262).
2) S-Adenosyl-L-methionine => S-Adenosyl-L-homocysteine. Reaction R04858.
3) S-Adenosyl-L-homocysteine => L-Homocysteine. S-Adenosyl-L-homocysteine + H2O <=> Adenosine + L-Homocysteine (R00192, EC 3.13.2.1). Catalysed by adenosylhomocysteinase: ahcY (Cul05146_0608).
4) L-Serine + L-Homocysteine => L-Cystathionine. L-Serine + L-Homocysteine <=> L-Cystathionine + H2O (R01290, EC 4.2.1.22). Catalysed by cystathionine beta-synthase: cbs (Cul05146_0715).

[Further reactions]
  5'-Methylthioadenosine => S-Methyl-5-thio-D-ribose 1-phosphate. 5'-Methylthioadenosine + Orthophosphate <=> Adenine + S-Methyl-5-thio-D-ribose 1-phosphate (R01402, EC 2.4.2.28). Catalysed by purine-nucleoside/S-methyl-5'-thioadenosine phosphorylase / adenosine deaminase: Cul05146_1549.
  Methanethiol => L-Methionine. O-Acetyl-L-homoserine + Methanethiol <=> L-Methionine + Acetate (R00651, EC 2.5.1.49). Catalysed by O-acetylhomoserine (thiol)-lyase: met (Cul05146_0541).
  L-Homoserine => O-Acetyl-L-homoserine. Acetyl-CoA + L-Homoserine <=> CoA + O-Acetyl-L-homoserine (R01776, EC 2.3.1.31). Catalysed by homoserine O-acetyltransferase/O-succinyltransferase: metX.
  O-Acetyl-L-homoserine => L-Homocysteine. O-Acetyl-L-homoserine + Hydrogen sulfide <=> L-Homocysteine + Acetate (R01287, EC 2.5.1.49). Catalysed by O-acetylhomoserine (thiol)-lyase: met.
  O-Acetyl-L-homoserine => L-Homocysteine. O-Acetyl-L-homoserine + Thiosulfate + Thioredoxin + H+ <=> L-Homocysteine + Sulfite + Thioredoxin disulfide + Acetate (R02026). Catalysed by O-acetylhomoserine (thiol)-lyase: met.
  2-Oxobutanoate <=> (S)-2-Aminobutanoate. (S)-2-Aminobutanoate + 2-Oxoglutarate <=> 2-Oxobutanoate + L-Glutamate (R10991, EC 2.6.1.42). Catalysed by branched-chain amino acid aminotransferase: ilvE (Cul05146_1593).
  Mercaptopyruvate => 3-Mercaptolactate. 3-Mercaptolactate + NAD+ <=> Mercaptopyruvate + NADH + H+ (R03104, EC 1.1.1.27). Catalysed by L-lactate dehydrogenase: ldh (Cul05146_2196).
  Mercaptopyruvate => Pyruvate. Mercaptopyruvate + Thioredoxin <=> Hydrogen sulfide + Pyruvate + Thioredoxin disulfide (R03105, EC 2.8.1.2). Catalysed by thiosulfate/3-mercaptopyruvate sulfurtransferase: sseA1 (Cul05146_0062), cysA (Cul05146_0568), sseB (Cul05146_2061).
  L-Serine => Dehydroalanine. L-Serine <=> Dehydroalanine + H2O (R00590, EC 4.3.1.17). Catalysed by L-serine dehydratase: sdaA (Cul05146_0446), sdaB (Cul05146_1298).
  O-Phospho-L-serine <=> 3-Phosphonooxypyruvate. O-Phospho-L-serine + 2-Oxoglutarate <=> 3-Phosphonooxypyruvate + L-Glutamate (R04173, EC 2.6.1.52). Catalysed by phosphoserine aminotransferase: serC (Cul05146_0698).
  3-Phosphonooxypyruvate <=> 3-Phospho-D-glycerate. 3-Phospho-D-glycerate + NAD+ <=> 3-Phosphonooxypyruvate + NADH + H+ (R01513, EC 1.1.1.95). Catalysed by D-3-phosphoglycerate dehydrogenase / 2-oxoglutarate reductase: serA (Cul05146_1014).
  O-Phospho-L-serine => L-Cysteine. O-Phospho-L-serine + Hydrogen sulfide <=> L-Cysteine + Orthophosphate (R07274, EC 2.5.1.47). Catalysed by cysteine synthase: Cul05146_1875.
  (2R)-3-Sulfolactate <=> 3-Sulfopyruvate. (2R)-3-Sulfolactate + NAD+ <=> 3-Sulfopyruvate + NADH + H+ (R07136, EC 1.1.1.37). Catalysed by malate dehydrogenase: mdh (Cul05146_1755).

Name of this pathway: Cysteine and methionine metabolism - Corynebacterium ulcerans 05146
KEGG pathway cuz00270
Class: Metabolism > Amino acid metabolism

[Modules complete in this genome]
  Cysteine biosynthesis, serine => cysteine (M00021)
